ethanol degradation I in an organism or community that the file does not name
Subsystem of HB (cumbof/muODE), a genome-scale metabolic model of an organism or community that the file does not name. It holds 18 reactions and 2 genes.

1. Ethanol:NAD+ oxidoreductase, EC 1.1.1.1
   NAD + Ethanol <-> H+ + NADH + Acetaldehyde  (cytosol)
   Genes: DS996846_1_111
   KEGG R00754; MetaNetX MNXR95725

2. Glycerol:NAD+ oxidoreductase, EC 1.1.1.21
   NAD + Glycerol <-> H+ + NADH + D-Glyceraldehyde  (cytosol)
   Genes: DS996843_1_22 or DS996846_1_111
   KEGG R01036; MetaNetX MNXR95709

3. Retinol:NAD+ oxidoreductase, EC 1.1.1.1
   NAD + Retinol <-> H+ + NADH + Retinal  (cytosol)
   Genes: DS996846_1_111
   KEGG R02124; MetaNetX MNXR103439

4. (R)-Mevalonate:NAD+ oxidoreductase, EC 1.1.1.1
   NADH + Mevaldate -> NAD + Mevalonic acid  (cytosol)
   Genes: DS996846_1_111
   KEGG R02246; MetaNetX MNXR107403

5. Propane-1,3-diol:NAD+ 1-oxidoreductase, EC 1.1.1.1
   H+ + NADH + Propanal <-> NAD + Optal  (cytosol)
   Genes: DS996846_1_111
   KEGG R02377; MetaNetX MNXR95727

6. Phenylethylalcohol:NAD+ oxidoreductase, EC 1.1.1.1
   NAD + 2-phenylethanol <-> H+ + NADH + alpha-Tolualdehyde  (cytosol)
   Genes: DS996846_1_111
   KEGG R02611; MetaNetX MNXR95722

7. 4-Hydroxyphenylethanol:NAD+ oxidoreductase, EC 1.1.1.1
   NAD + Tyrosol <-> H+ + NADH + 4-Hydroxyphenylacetaldehyde  (cytosol)
   Genes: DS996846_1_111
   KEGG R04304; MetaNetX MNXR108795

8. rxn03282, EC 1.1.1.1
   NAD + 5beta-Cholestane-3alpha,7alpha,26-triol <-> H+ + NADH + 3alpha,7alpha-Dihydroxy-5beta-cholestan-26-al  (cytosol)
   Genes: DS996846_1_111
   KEGG R04805; MetaNetX MNXR109129

9. 3,4-Dihydroxyphenylethyleneglycol:NAD+ oxidoreductase, EC 1.1.1.1
   NAD + 3,4-Dihydroxyphenylethyleneglycol <-> H+ + NADH + 3,4-Dihydroxymandelaldehyde  (cytosol)
   Genes: DS996846_1_111
   KEGG R04880; MetaNetX MNXR94833

10. 3-Methylbutanol:NAD(P) oxidoreductase, EC 1.1.1.1
   NAD + Isoamyl alcohol <-> H+ + NADH + 3-Methylbutanal  (cytosol)
   Genes: DS996846_1_111
   MetaNetX MNXR95720

11. 1-hydroxymethylnaphthalene:NAD+ oxidoreductase, EC 1.1.1.1
   NAD + 1-Naphthalenemethanol <-> H+ + NADH + 1-Naphthaldehyde  (cytosol)
   Genes: DS996846_1_111
   KEGG R06917; MetaNetX MNXR110642

12. (2-naphthyl)methanol:NAD+ oxidoreductase, EC 1.1.1.1
   NAD + (2-Naphthyl)methanol <-> H+ + NADH + 2-Naphthaldehyde  (cytosol)
   Genes: DS996846_1_111
   KEGG R06927; MetaNetX MNXR110652

13. Trichloroethanol:NAD+ oxidoreductase, EC 1.1.1.1
   H+ + NADH + Chloral hydrate -> H2O + NAD + Trichloroethanol  (cytosol)
   Genes: DS996846_1_111
   KEGG R07105; MetaNetX MNXR110813

14. alcophosphamide:NAD+ oxidoreductase, EC 1.1.1.1
   H+ + NADH + Aldophosphamide <-> NAD + Alcophosphamide  (cytosol)
   Genes: DS996846_1_111
   KEGG R08281; MetaNetX MNXR111836

15. 2-phenyl-1,3-propanediol monocarbamate:NAD+ oxidoreductase, EC 1.1.1.1
   NAD + 2-Phenyl-1,3-propanediol monocarbamate <-> H+ + NADH + 3-Carbamoyl-2-phenylpropionaldehyde  (cytosol)
   Genes: DS996846_1_111
   KEGG R08306; MetaNetX MNXR111858

16. 4-hydroxy-5-phenyltetrahydro-1,3-oxazin-2-one:NAD+ oxidoreductase, EC 1.1.1.1
   NAD + 4-Hydroxy-5-phenyltetrahydro-1,3-oxazin-2-one <-> H+ + NADH + 5-Phenyl-1,3-oxazinane-2,4-dione  (cytosol)
   Genes: DS996846_1_111
   KEGG R08310; MetaNetX MNXR111862

17. trans-3-Chloro-2-propene-1-ol:NAD+ oxidoreductase, EC 1.1.1.1
   NAD + trans-3-Chloro-2-propene-1-ol <-> H+ + NADH + 3-Chloroallyl aldehyde  (cytosol)
   Genes: DS996846_1_111
   KEGG R05233; MetaNetX MNXR109409

18. cis-3-Chloro-2-propene-1-ol:NAD+ oxidoreductase, EC 1.1.1.1
   NAD + cis-3-Chloro-2-propene-1-ol <-> H+ + NADH + cis-3-Chloroallyl aldehyde  (cytosol)
   Genes: DS996846_1_111
   KEGG R05234; MetaNetX MNXR109410

Genes: DS996846_1_111, DS996843_1_22